Pathway: Metabolic pathways - Montipora foliosa (part 2 of 8)
KEGG pathway mfoo01100
Organism: Montipora foliosa (Eukaryotes > Animals > other Eumetazoa > Cnidarians)
The steps and any description are KEGG's general ones. This genome's genes are matched to them by orthology.
Only part of this genome's gene assignments is listed here.

Glycolysis (Embden-Meyerhof pathway), glucose => pyruvate (module M00001, complete in this genome)
10. Phosphoenolpyruvate <=> Pyruvate. ATP + Pyruvate <=> ADP + Phosphoenolpyruvate (R00200, EC 2.7.1.40). Catalysed by pyruvate kinase: 138008257.

De novo purine biosynthesis, PRPP + glutamine => IMP (module M00048, complete in this genome)
1. 5-Phospho-alpha-D-ribose 1-diphosphate + L-Glutamine <=> 5-Phosphoribosylamine. 5-Phosphoribosylamine + Diphosphate + L-Glutamate <=> L-Glutamine + 5-Phospho-alpha-D-ribose 1-diphosphate + H2O (R01072, EC 2.4.2.14). Catalysed by amidophosphoribosyltransferase: 138000067.
2. 5-Phosphoribosylamine <=> 5'-Phosphoribosylglycinamide. ATP + 5-Phosphoribosylamine + Glycine <=> ADP + Orthophosphate + 5'-Phosphoribosylglycinamide (R04144, EC 6.3.4.13). Catalysed by phosphoribosylamine--glycine ligase / phosphoribosylglycinamide formyltransferase / phosphoribosylformylglycinamidine cyclo-ligase: 137996879, 137998136.
3. 5'-Phosphoribosylglycinamide <=> 5'-Phosphoribosyl-N-formylglycinamide. 10-Formyltetrahydrofolate + 5'-Phosphoribosylglycinamide <=> Tetrahydrofolate + 5'-Phosphoribosyl-N-formylglycinamide (R04325, EC 2.1.2.2). Catalysed by phosphoribosylamine--glycine ligase / phosphoribosylglycinamide formyltransferase / phosphoribosylformylglycinamidine cyclo-ligase: 137996879, 137998136.
4. 5'-Phosphoribosyl-N-formylglycinamide <=> 2-(Formamido)-N1-(5'-phosphoribosyl)acetamidine. ATP + 5'-Phosphoribosyl-N-formylglycinamide + L-Glutamine + H2O <=> ADP + Orthophosphate + 2-(Formamido)-N1-(5'-phosphoribosyl)acetamidine + L-Glutamate (R04463, EC 6.3.5.3). Catalysed by phosphoribosylformylglycinamidine synthase: 137999607.
5. 2-(Formamido)-N1-(5'-phosphoribosyl)acetamidine <=> Aminoimidazole ribotide. ATP + 2-(Formamido)-N1-(5'-phosphoribosyl)acetamidine <=> ADP + Orthophosphate + Aminoimidazole ribotide (R04208, EC 6.3.3.1). Catalysed by phosphoribosylamine--glycine ligase / phosphoribosylglycinamide formyltransferase / phosphoribosylformylglycinamidine cyclo-ligase: 137996879, 137998136.
6. Aminoimidazole ribotide <=> 5-Carboxyamino-1-(5-phospho-D-ribosyl)imidazole. Reaction R07404.
7. 5-Carboxyamino-1-(5-phospho-D-ribosyl)imidazole <=> 1-(5-Phospho-D-ribosyl)-5-amino-4-imidazolecarboxylate. Reaction R07405.
  Alternative to steps 6-7: Aminoimidazole ribotide <=> 1-(5-Phospho-D-ribosyl)-5-amino-4-imidazolecarboxylate. 1-(5-Phospho-D-ribosyl)-5-amino-4-imidazolecarboxylate <=> Aminoimidazole ribotide + CO2 (R04209, EC 4.1.1.21). Catalysed by phosphoribosylaminoimidazole carboxylase / phosphoribosylaminoimidazole-succinocarboxamide synthase: 138000068.
8. 1-(5-Phospho-D-ribosyl)-5-amino-4-imidazolecarboxylate <=> 1-(5'-Phosphoribosyl)-5-amino-4-(N-succinocarboxamide)-imidazole. ATP + 1-(5-Phospho-D-ribosyl)-5-amino-4-imidazolecarboxylate + L-Aspartate <=> ADP + Orthophosphate + 1-(5'-Phosphoribosyl)-5-amino-4-(N-succinocarboxamide)-imidazole (R04591, EC 6.3.2.6). Catalysed by phosphoribosylaminoimidazole carboxylase / phosphoribosylaminoimidazole-succinocarboxamide synthase: 138000068.
9. 1-(5'-Phosphoribosyl)-5-amino-4-(N-succinocarboxamide)-imidazole <=> 1-(5'-Phosphoribosyl)-5-amino-4-imidazolecarboxamide. 1-(5'-Phosphoribosyl)-5-amino-4-(N-succinocarboxamide)-imidazole <=> Fumarate + 1-(5'-Phosphoribosyl)-5-amino-4-imidazolecarboxamide (R04559, EC 4.3.2.2). Catalysed by adenylosuccinate lyase: 137969776, 137972013.
10. 1-(5'-Phosphoribosyl)-5-amino-4-imidazolecarboxamide <=> 1-(5'-Phosphoribosyl)-5-formamido-4-imidazolecarboxamide. 10-Formyltetrahydrofolate + 1-(5'-Phosphoribosyl)-5-amino-4-imidazolecarboxamide <=> Tetrahydrofolate + 1-(5'-Phosphoribosyl)-5-formamido-4-imidazolecarboxamide (R04560, EC 2.1.2.3). Catalysed by phosphoribosylaminoimidazolecarboxamide formyltransferase / IMP cyclohydrolase: 138012946.
11. 1-(5'-Phosphoribosyl)-5-formamido-4-imidazolecarboxamide <=> IMP. IMP + H2O <=> 1-(5'-Phosphoribosyl)-5-formamido-4-imidazolecarboxamide (R01127, EC 3.5.4.10). Catalysed by phosphoribosylaminoimidazolecarboxamide formyltransferase / IMP cyclohydrolase: 138012946.

Leucine degradation, leucine => acetoacetate + acetyl-CoA (module M00036, complete in this genome)
1. L-Leucine <=> 4-Methyl-2-oxopentanoate. L-Leucine + 2-Oxoglutarate <=> 4-Methyl-2-oxopentanoate + L-Glutamate (R01090, EC 2.6.1.42). Catalysed by branched-chain amino acid aminotransferase: 137970695.
2. 4-Methyl-2-oxopentanoate + Enzyme N6-(lipoyl)lysine => [Dihydrolipoyllysine-residue (2-methylpropanoyl)transferase] S-(3-methylbutanoyl)dihydrolipoyllysine. 4-Methyl-2-oxopentanoate + Thiamin diphosphate <=> 3-Methyl-1-hydroxybutyl-ThPP + CO2 (R07601, EC 1.2.4.4). Catalysed by 2-oxoisovalerate dehydrogenase E1 component subunit alpha: 137980504; 2-oxoisovalerate dehydrogenase E1 component subunit beta: 137996909. Then: 3-Methyl-1-hydroxybutyl-ThPP + Enzyme N6-(lipoyl)lysine <=> [Dihydrolipoyllysine-residue (2-methylpropanoyl)transferase] S-(3-methylbutanoyl)dihydrolipoyllysine + Thiamin diphosphate (R07602, EC 1.2.4.4). Catalysed by 2-oxoisovalerate dehydrogenase E1 component subunit alpha: 137980504; 2-oxoisovalerate dehydrogenase E1 component subunit beta: 137996909.
3. [Dihydrolipoyllysine-residue (2-methylpropanoyl)transferase] S-(3-methylbutanoyl)dihydrolipoyllysine <=> 3-Methylbutanoyl-CoA + Enzyme N6-(dihydrolipoyl)lysine. 3-Methylbutanoyl-CoA + Enzyme N6-(dihydrolipoyl)lysine <=> CoA + [Dihydrolipoyllysine-residue (2-methylpropanoyl)transferase] S-(3-methylbutanoyl)dihydrolipoyllysine (R04097, EC 2.3.1.168). Catalysed by 2-oxoisovalerate dehydrogenase E2 component (dihydrolipoyl transacylase): 137974183.
4. Enzyme N6-(dihydrolipoyl)lysine <=> Enzyme N6-(lipoyl)lysine. Reaction R07618 (138000163), as in step 6 of module M00009.
5. From the product of step 3: 3-Methylbutanoyl-CoA <=> 3-Methylcrotonyl-CoA. 3-Methylbutanoyl-CoA + FAD <=> 3-Methylcrotonyl-CoA + FADH2 (R04095, EC 1.3.8.7). Catalysed by acyl-CoA dehydrogenase: 137993207.
6. 3-Methylcrotonyl-CoA <=> 3-Methylglutaconyl-CoA. ATP + 3-Methylcrotonyl-CoA + HCO3- <=> ADP + Orthophosphate + 3-Methylglutaconyl-CoA (R04138, EC 6.4.1.4). Catalysed by 3-methylcrotonyl-CoA carboxylase alpha subunit: 137982143; 3-methylcrotonyl-CoA carboxylase beta subunit: 138003315.
7. 3-Methylglutaconyl-CoA <=> (S)-3-Hydroxy-3-methylglutaryl-CoA. (S)-3-Hydroxy-3-methylglutaryl-CoA <=> 3-Methylglutaconyl-CoA + H2O (R02085, EC 4.2.1.18). Catalysed by methylglutaconyl-CoA hydratase: 138010973.
8. (S)-3-Hydroxy-3-methylglutaryl-CoA <=> Acetoacetate. (S)-3-Hydroxy-3-methylglutaryl-CoA <=> Acetyl-CoA + Acetoacetate (R01360, EC 4.1.3.4). Catalysed by hydroxymethylglutaryl-CoA lyase: 138002889.

Adenine ribonucleotide degradation, AMP => Urate (module M00958, complete in this genome)
1. AMP <=> IMP. AMP + H2O <=> IMP + Ammonia (R00181, EC 3.5.4.6). Catalysed by AMP deaminase: 137982737.
2. IMP <=> Inosine. IMP + H2O <=> Inosine + Orthophosphate (R01126, EC 3.1.3.5). Catalysed by 5'-nucleotidase: 137996665, 137996667, 137996669, 137996671.
3. From the substrate of step 1: AMP <=> Adenosine. AMP + H2O <=> Adenosine + Orthophosphate (R00183, EC 3.1.3.5). Catalysed by 5'-nucleotidase: 137996665, 137996667, 137996669, 137996671.
4. Adenosine <=> Inosine. Adenosine + H2O <=> Inosine + Ammonia (R01560, EC 3.5.4.4). Catalysed by adenosine deaminase: 138003796; purine-nucleoside/S-methyl-5'-thioadenosine phosphorylase / adenosine deaminase: 137977753.
5. Inosine <=> Hypoxanthine. Inosine + Orthophosphate <=> Hypoxanthine + alpha-D-Ribose 1-phosphate (R01863, EC 2.4.2.1). Catalysed by purine-nucleoside phosphorylase: 137983259; purine-nucleoside/S-methyl-5'-thioadenosine phosphorylase / adenosine deaminase: 137977753.
6. Hypoxanthine <=> Xanthine. Hypoxanthine + NAD+ + H2O <=> Xanthine + NADH + H+ (R01768, EC 1.17.1.4). Catalysed by xanthine dehydrogenase/oxidase: 137999921. Alternatively: Hypoxanthine + Oxygen + H2O <=> Xanthine + Hydrogen peroxide (R01769, EC 1.17.3.2). Catalysed by xanthine dehydrogenase/oxidase: 137999921.
7. Xanthine <=> Urate. Xanthine + NAD+ + H2O <=> Urate + NADH + H+ (R02103, EC 1.17.1.4). Catalysed by xanthine dehydrogenase/oxidase: 137999921. Alternatively: Xanthine + H2O + Oxygen <=> Urate + Hydrogen peroxide (R02107, EC 1.17.3.2). Catalysed by xanthine dehydrogenase/oxidase: 137999921.

Deoxyribonucleotide biosynthesis, ADP/GDP/CDP/UDP => dATP/dGTP/dCTP/dUTP (module M00053, complete in this genome)
1. ADP <=> dADP. dADP + Thioredoxin disulfide + H2O <=> Thioredoxin + ADP (R02017, EC 1.17.4.1). Catalysed by ribonucleoside-diphosphate reductase subunit M1: 137999627; ribonucleoside-diphosphate reductase subunit M2: 137975732.
2. dADP <=> dATP. ATP + dADP <=> ADP + dATP (R01137, EC 2.7.4.6). Catalysed by nucleoside-diphosphate kinase: 137983169; adenylate/nucleoside-diphosphate kinase: 137996828.
3. New starting compound: GDP <=> dGDP. dGDP + Thioredoxin disulfide + H2O <=> GDP + Thioredoxin (R02019, EC 1.17.4.1). Catalysed by ribonucleoside-diphosphate reductase subunit M1: 137999627; ribonucleoside-diphosphate reductase subunit M2: 137975732.
4. dGDP <=> dGTP. ATP + dGDP <=> ADP + dGTP (R01857, EC 2.7.4.6). Catalysed by nucleoside-diphosphate kinase: 137983169; adenylate/nucleoside-diphosphate kinase: 137996828.
5. New starting compound: CDP <=> dCDP. dCDP + Thioredoxin disulfide + H2O <=> Thioredoxin + CDP (R02024, EC 1.17.4.1). Catalysed by ribonucleoside-diphosphate reductase subunit M1: 137999627; ribonucleoside-diphosphate reductase subunit M2: 137975732.
6. dCDP <=> dCTP. ATP + dCDP <=> ADP + dCTP (R02326, EC 2.7.4.6). Catalysed by nucleoside-diphosphate kinase: 137983169; adenylate/nucleoside-diphosphate kinase: 137996828.
7. New starting compound: UDP <=> dUDP. dUDP + Thioredoxin disulfide + H2O <=> Thioredoxin + UDP (R02018, EC 1.17.4.1). Catalysed by ribonucleoside-diphosphate reductase subunit M1: 137999627; ribonucleoside-diphosphate reductase subunit M2: 137975732.
8. dUDP <=> dUTP. ATP + dUDP <=> ADP + dUTP (R02331, EC 2.7.4.6). Catalysed by nucleoside-diphosphate kinase: 137983169; adenylate/nucleoside-diphosphate kinase: 137996828.

Methionine salvage pathway (module M00034, complete in this genome)
1. L-Methionine <=> S-Adenosyl-L-methionine. Reaction R00177.
2. S-Adenosyl-L-methionine <=> S-Adenosylmethioninamine. S-Adenosyl-L-methionine + H+ <=> S-Adenosylmethioninamine + CO2 (R00178, EC 4.1.1.50). Catalysed by S-adenosylmethionine decarboxylase: 137998129.
3. S-Adenosylmethioninamine <=> 5'-Methylthioadenosine. S-Adenosylmethioninamine + Putrescine <=> 5'-Methylthioadenosine + Spermidine (R01920, EC 2.5.1.16). Catalysed by spermidine synthase: 137997210.
4. 5'-Methylthioadenosine <=> 5-Methylthio-D-ribose. Reaction R01401.
5. 5-Methylthio-D-ribose <=> S-Methyl-5-thio-D-ribose 1-phosphate. Reaction R04143.
  Alternative to steps 4-5: 5'-Methylthioadenosine <=> S-Methyl-5-thio-D-ribose 1-phosphate. 5'-Methylthioadenosine + Orthophosphate <=> Adenine + S-Methyl-5-thio-D-ribose 1-phosphate (R01402, EC 2.4.2.28). Catalysed by 5'-methylthioadenosine phosphorylase: 137973427; purine-nucleoside/S-methyl-5'-thioadenosine phosphorylase / adenosine deaminase: 137977753.
6. S-Methyl-5-thio-D-ribose 1-phosphate <=> S-Methyl-5-thio-D-ribulose 1-phosphate (R04420, EC 5.3.1.23). Catalysed by methylthioribose-1-phosphate isomerase: 138004926.
7. S-Methyl-5-thio-D-ribulose 1-phosphate <=> 2,3-Diketo-5-methylthiopentyl-1-phosphate. S-Methyl-5-thio-D-ribulose 1-phosphate <=> 2,3-Diketo-5-methylthiopentyl-1-phosphate + H2O (R07392, EC 4.2.1.109). Catalysed by methylthioribulose-1-phosphate dehydratase: 137970165.
8. 2,3-Diketo-5-methylthiopentyl-1-phosphate <=> 2-Hydroxy-3-keto-5-methylthiopentenyl-1-phosphate. Reaction R07393.
9. 2-Hydroxy-3-keto-5-methylthiopentenyl-1-phosphate <=> 1,2-Dihydroxy-5-(methylthio)pent-1-en-3-one. Reaction R07394.
  Alternative to steps 8-9: 2,3-Diketo-5-methylthiopentyl-1-phosphate <=> 1,2-Dihydroxy-5-(methylthio)pent-1-en-3-one. 2,3-Diketo-5-methylthiopentyl-1-phosphate + H2O <=> 1,2-Dihydroxy-5-(methylthio)pent-1-en-3-one + Orthophosphate (R07395, EC 3.1.3.77). Catalysed by enolase-phosphatase E1: 137980350.
10. 1,2-Dihydroxy-5-(methylthio)pent-1-en-3-one <=> 4-Methylthio-2-oxobutanoic acid. 1,2-Dihydroxy-5-(methylthio)pent-1-en-3-one + Oxygen <=> 4-Methylthio-2-oxobutanoic acid + Formate (R07364, EC 1.13.11.54). Catalysed by 1,2-dihydroxy-3-keto-5-methylthiopentene dioxygenase: 138004237.
11. 4-Methylthio-2-oxobutanoic acid <=> L-Methionine. 4-Methylthio-2-oxobutanoic acid + L-Glutamate <=> L-Methionine + 2-Oxoglutarate (R07396, EC 2.6.1.5). Catalysed by tyrosine aminotransferase: 138008302.

Heparan sulfate degradation (module M00078, complete in this genome)
1. Heparan sulfate <=> (GlcA)2 (GlcN)1 (GlcNAc)1 (LIdoA)1 (S)4. Heparan sulfate + H2O <=> Heparan sulfate + G13034 (R07811, EC 3.2.1.166). Catalysed by heparanase: 138006367, 138006690.
2. (GlcA)2 (GlcN)1 (GlcNAc)1 (LIdoA)1 (S)4 <=> (GlcA)2 (GlcN)1 (GlcNAc)1 (LIdoA)1 (S)3. G13034 + H2O <=> G13035 + Sulfate (R07812, EC 3.1.6.13). Catalysed by iduronate 2-sulfatase: 137999591.
3. (GlcA)2 (GlcN)1 (GlcNAc)1 (LIdoA)1 (S)3 <=> (GlcA)2 (GlcN)1 (GlcNAc)1 (S)3. G13035 + H2O <=> G13036 + L-Iduronic acid (R07813, EC 3.2.1.76). Catalysed by L-iduronidase: 137971355.
4. (GlcA)2 (GlcN)1 (GlcNAc)1 (S)3 <=> (GlcA)2 (GlcN)1 (GlcNAc)1 (S)2. G13036 + H2O <=> G13037 + Sulfate (R07814, EC 3.10.1.1). Catalysed by N-sulfoglucosamine sulfohydrolase: 137973424.
5. (GlcA)2 (GlcN)1 (GlcNAc)1 (S)2 <=> (GlcA)2 (GlcNAc)2 (S)2. Acetyl-CoA + G13037 <=> CoA + G13038 (R07815, EC 2.3.1.78). Catalysed by heparan-alpha-glucosaminide N-acetyltransferase: 137993323, 137993325.
6. (GlcA)2 (GlcNAc)2 (S)2 <=> (GlcA)2 (GlcNAc)1 (S)2. G13038 + H2O <=> G13039 + N-Acetyl-D-glucosamine (R07816, EC 3.2.1.50). Catalysed by alpha-N-acetylglucosaminidase: 137996406.
7. (GlcA)2 (GlcNAc)1 (S)2 <=> (GlcA)2 (GlcNAc)1 (S)1. Reaction R07817.
8. (GlcA)2 (GlcNAc)1 (S)1 <=> (GlcA)1 (GlcNAc)1 (S)1. G13040 + H2O <=> G09660 + D-Glucuronate (R07818, EC 3.2.1.31). Catalysed by beta-glucuronidase: 137976350.
9. (GlcA)1 (GlcNAc)1 (S)1 <=> (GlcA)1 (GlcNAc)1. G09660 + H2O <=> G02632 + Sulfate (R07819, EC 3.1.6.14). Catalysed by N-acetylglucosamine-6-sulfatase: 137999805.

Heme biosynthesis, animals and fungi, glycine => heme (module M00868, complete in this genome)
1. Glycine <=> 5-Aminolevulinate. Succinyl-CoA + Glycine <=> 5-Aminolevulinate + CoA + CO2 (R00830, EC 2.3.1.37). Catalysed by 5-aminolevulinate synthase: 138011773.
2. 5-Aminolevulinate <=> Porphobilinogen. 2 5-Aminolevulinate <=> Porphobilinogen + 2 H2O (R00036, EC 4.2.1.24). Catalysed by porphobilinogen synthase: 137993136.
3. Porphobilinogen <=> Hydroxymethylbilane. 4 Porphobilinogen + H2O <=> Hydroxymethylbilane + 4 Ammonia (R00084, EC 2.5.1.61). Catalysed by hydroxymethylbilane synthase: 137984043.
4. Hydroxymethylbilane <=> Uroporphyrinogen III. Hydroxymethylbilane <=> Uroporphyrinogen III + H2O (R03165, EC 4.2.1.75). Catalysed by uroporphyrinogen-III synthase: 138006394.
5. Uroporphyrinogen III <=> Coproporphyrinogen III. Uroporphyrinogen III <=> Coproporphyrinogen III + 4 CO2 (R03197, EC 4.1.1.37). Catalysed by uroporphyrinogen decarboxylase: 137973933.
6. Coproporphyrinogen III <=> Protoporphyrinogen IX. Coproporphyrinogen III + Oxygen <=> Protoporphyrinogen IX + 2 CO2 + 2 H2O (R03220, EC 1.3.3.3). Catalysed by coproporphyrinogen III oxidase: 137975428.
7. Protoporphyrinogen IX <=> Protoporphyrin. Protoporphyrinogen IX + 3 Oxygen <=> Protoporphyrin + 3 Hydrogen peroxide (R03222, EC 1.3.3.4). Catalysed by protoporphyrinogen/coproporphyrinogen III oxidase: 137982216.
8. Protoporphyrin <=> Heme. Protoporphyrin + Fe2+ <=> Heme + 2 H+ (R00310, EC 4.98.1.1). Catalysed by protoporphyrin/coproporphyrin ferrochelatase: 138008136.

NAD biosynthesis, tryptophan => quinolinate => NAD (module M00912, complete in this genome)
1. L-Tryptophan <=> L-Formylkynurenine. L-Tryptophan + Oxygen <=> L-Formylkynurenine (R00678, EC 1.13.11.11, 1.13.11.52). Catalysed by tryptophan 2,3-dioxygenase: 138000625; indoleamine 2,3-dioxygenase: 137970121.
2. L-Formylkynurenine <=> L-Kynurenine. L-Formylkynurenine + H2O <=> Formate + L-Kynurenine (R01959, EC 3.5.1.9). Catalysed by arylformamidase: 137997958.
3. L-Kynurenine <=> 3-Hydroxy-L-kynurenine. L-Kynurenine + Oxygen + NADPH + H+ <=> 3-Hydroxy-L-kynurenine + NADP+ + H2O (R01960, EC 1.14.13.9). Catalysed by kynurenine 3-monooxygenase: 137985407.
4. 3-Hydroxy-L-kynurenine <=> 3-Hydroxyanthranilate. 3-Hydroxy-L-kynurenine + H2O <=> 3-Hydroxyanthranilate + L-Alanine (R02668, EC 3.7.1.3). Catalysed by kynureninase: 138003359.
5. 3-Hydroxyanthranilate <=> 2-Amino-3-carboxymuconate semialdehyde. 3-Hydroxyanthranilate + Oxygen <=> 2-Amino-3-carboxymuconate semialdehyde (R02665, EC 1.13.11.6). Catalysed by 3-hydroxyanthranilate 3,4-dioxygenase: 137978632.
6. 2-Amino-3-carboxymuconate semialdehyde <=> Quinolinate. Quinolinate + H2O <=> 2-Amino-3-carboxymuconate semialdehyde (R04293). Non-enzymatic.
7. Quinolinate <=> Nicotinate D-ribonucleotide. Nicotinate D-ribonucleotide + Diphosphate + CO2 <=> Quinolinate + 5-Phospho-alpha-D-ribose 1-diphosphate (R03348, EC 2.4.2.19). Catalysed by nicotinate-nucleotide pyrophosphorylase (carboxylating): 137967678.
8. Nicotinate D-ribonucleotide <=> Deamino-NAD+. ATP + Nicotinate D-ribonucleotide <=> Diphosphate + Deamino-NAD+ (R03005, EC 2.7.7.1, 2.7.7.18). Catalysed by nicotinamide mononucleotide adenylyltransferase: 138006838.
9. Deamino-NAD+ <=> NAD+. ATP + Deamino-NAD+ + L-Glutamine + H2O <=> AMP + Diphosphate + NAD+ + L-Glutamate (R00257, EC 6.3.5.1). Catalysed by NAD+ synthase (glutamine-hydrolysing): 138004037.

Tryptophan metabolism, tryptophan => kynurenine => 2-aminomuconate (module M00038, complete in this genome)
1. L-Tryptophan <=> L-Formylkynurenine. Reaction R00678 (138000625, 137970121), as in step 1 of module M00912.
2. L-Formylkynurenine <=> L-Kynurenine. Reaction R01959 (137997958), as in step 2 of module M00912.
3. L-Kynurenine <=> 3-Hydroxy-L-kynurenine. Reaction R01960 (137985407), as in step 3 of module M00912.
4. 3-Hydroxy-L-kynurenine <=> 3-Hydroxyanthranilate. Reaction R02668 (138003359), as in step 4 of module M00912.
5. 3-Hydroxyanthranilate <=> 2-Amino-3-carboxymuconate semialdehyde. Reaction R02665 (137978632), as in step 5 of module M00912.
6. 2-Amino-3-carboxymuconate semialdehyde <=> 2-Aminomuconate semialdehyde. 2-Amino-3-carboxymuconate semialdehyde <=> 2-Aminomuconate semialdehyde + CO2 (R04323, EC 4.1.1.45). Catalysed by aminocarboxymuconate-semialdehyde decarboxylase: 138012977.
7. 2-Aminomuconate semialdehyde <=> 2-Aminomuconate. 2-Aminomuconate semialdehyde + NAD+ + H2O <=> 2-Aminomuconate + H+ + NADH (R03889, EC 1.2.1.32). Catalysed by aminomuconate-semialdehyde dehydrogenase: 138003701.

Glucuronate pathway (uronate pathway) (module M00014, complete in this genome)
1. UDP-glucose <=> UDP-glucuronate. Reaction R00286.
2. UDP-glucuronate <=> beta-D-Glucuronoside. UDP-glucuronate + ROH <=> UDP + beta-D-Glucuronoside (R01383, EC 2.4.1.17). Catalysed by glucuronosyltransferase: 137984572, 137984804, 137985249, 137990898, 137993413.
3. beta-D-Glucuronoside <=> D-Glucuronate. H2O + beta-D-Glucuronoside <=> D-Glucuronate + Alcohol (R01478, EC 3.2.1.31). Catalysed by beta-glucuronidase: 137976350.
4. D-Glucuronate <=> L-Gulonate. L-Gulonate + NADP+ <=> D-Glucuronate + NADPH + H+ (R01481, EC 1.1.1.2). Catalysed by alcohol dehydrogenase (NADP+): 137973459.
5. L-Gulonate <=> 3-Dehydro-L-gulonate. L-Gulonate + NAD+ <=> 3-Dehydro-L-gulonate + NADH + H+ (R02640, EC 1.1.1.45). Catalysed by L-gulonate 3-dehydrogenase: 137997179.
6. 3-Dehydro-L-gulonate <=> L-Xylulose. Reaction R01905.
7. L-Xylulose <=> Xylitol. Xylitol + NADP+ <=> L-Xylulose + NADPH + H+ (R01904, EC 1.1.1.10). Catalysed by L-xylulose reductase: 137970205.
8. Xylitol <=> D-Xylulose. Xylitol + NAD+ <=> D-Xylulose + NADH + H+ (R01896, EC 1.1.1.14). Catalysed by L-iditol 2-dehydrogenase: 137996745.
9. D-Xylulose <=> D-Xylulose 5-phosphate. ATP + D-Xylulose <=> ADP + D-Xylulose 5-phosphate (R01639, EC 2.7.1.17). Catalysed by xylulokinase: 137968125.

C5 isoprenoid biosynthesis, mevalonate pathway (module M00095, complete in this genome)
1. Acetyl-CoA <=> Acetoacetyl-CoA. Reaction R00238 (138006941, 137977752), as in step 28 of module M00087.
2. Acetoacetyl-CoA + Acetyl-CoA <=> (S)-3-Hydroxy-3-methylglutaryl-CoA. (S)-3-Hydroxy-3-methylglutaryl-CoA + CoA <=> Acetyl-CoA + H2O + Acetoacetyl-CoA (R01978, EC 2.3.3.10). Catalysed by hydroxymethylglutaryl-CoA synthase: 137973799.
3. (S)-3-Hydroxy-3-methylglutaryl-CoA <=> (R)-Mevalonate. (R)-Mevalonate + CoA + 2 NADP+ <=> (S)-3-Hydroxy-3-methylglutaryl-CoA + 2 NADPH + 2 H+ (R02082, EC 1.1.1.34). Catalysed by hydroxymethylglutaryl-CoA reductase (NADPH): 137991994.
4. (R)-Mevalonate <=> (R)-5-Phosphomevalonate. ATP + (R)-Mevalonate <=> ADP + (R)-5-Phosphomevalonate (R02245, EC 2.7.1.36). Catalysed by mevalonate kinase: 137977823.
5. (R)-5-Phosphomevalonate <=> (R)-5-Diphosphomevalonate. ATP + (R)-5-Phosphomevalonate <=> ADP + (R)-5-Diphosphomevalonate (R03245, EC 2.7.4.2). Catalysed by phosphomevalonate kinase: 137973316.
6. (R)-5-Diphosphomevalonate <=> Isopentenyl diphosphate. ATP + (R)-5-Diphosphomevalonate <=> ADP + Orthophosphate + Isopentenyl diphosphate + CO2 (R01121, EC 4.1.1.33). Catalysed by diphosphomevalonate decarboxylase: 137992549.
7. Isopentenyl diphosphate <=> Dimethylallyl diphosphate (R01123, EC 5.3.3.2). Catalysed by isopentenyl-diphosphate Delta-isomerase: 137969499.

Ubiquinone biosynthesis, eukaryotes, 4-hydroxybenzoate + polyprenyl-PP => ubiquinone (module M00128, complete in this genome)
1. 4-Hydroxybenzoate + all-trans-Polyprenyl diphosphate <=> 4-Hydroxy-3-polyprenylbenzoate. all-trans-Polyprenyl diphosphate + 4-Hydroxybenzoate <=> 4-Hydroxy-3-polyprenylbenzoate + Diphosphate (R05000, EC 2.5.1.39). Catalysed by 4-hydroxybenzoate polyprenyltransferase: 137999812.
2. 4-Hydroxy-3-polyprenylbenzoate <=> 3,4-Dihydroxy-5-polyprenylbenzoate. 4-Hydroxy-3-polyprenylbenzoate + 2 Reduced [2Fe-2S] ferredoxin + Oxygen + 2 H+ <=> 3,4-Dihydroxy-5-polyprenylbenzoate + 2 Oxidized [2Fe-2S] ferredoxin + H2O (R08770, EC 1.14.15.45). Catalysed by 4-hydroxy-3-polyprenylbenzoate 5-hydroxylase / 2-methoxy-6-polyprenylphenol 4-hydroxylase: 137979556.
3. 3,4-Dihydroxy-5-polyprenylbenzoate <=> 3-Methoxy-4-hydroxy-5-polyprenylbenzoate. 3,4-Dihydroxy-5-polyprenylbenzoate + S-Adenosyl-L-methionine <=> 3-Methoxy-4-hydroxy-5-polyprenylbenzoate + S-Adenosyl-L-homocysteine (R08771, EC 2.1.1.114). Catalysed by polyprenyldihydroxybenzoate methyltransferase / 3-demethylubiquinol 3-O-methyltransferase: 137996402.
4. 3-Methoxy-4-hydroxy-5-polyprenylbenzoate <=> 2-Polyprenyl-6-methoxyphenol. 3-Methoxy-4-hydroxy-5-polyprenylbenzoate <=> 2-Polyprenyl-6-methoxyphenol + CO2 (R08772, EC 4.1.1.130). Catalysed by 4-hydroxy-3-methoxy-5-polyprenylbenzoate decarboxylase: 137993191.
5. 2-Polyprenyl-6-methoxyphenol <=> 2-Methoxy-6-all-trans-polyprenyl-1,4-benzoquinol. 2-Polyprenyl-6-methoxyphenol + 2 Reduced [2Fe-2S] ferredoxin + Oxygen + 2 H+ <=> 2-Methoxy-6-all-trans-polyprenyl-1,4-benzoquinol + 2 Oxidized [2Fe-2S] ferredoxin + H2O (R13426, EC 1.14.15.46). Catalysed by 4-hydroxy-3-polyprenylbenzoate 5-hydroxylase / 2-methoxy-6-polyprenylphenol 4-hydroxylase: 137979556.
6. 2-Methoxy-6-all-trans-polyprenyl-1,4-benzoquinol <=> 5-Methoxy-2-methyl-3-(all-trans-polyprenyl)benzene-1,4-diol. Reaction R09737.
7. 5-Methoxy-2-methyl-3-(all-trans-polyprenyl)benzene-1,4-diol => 2-Polyprenyl-3-methyl-6-methoxy-1,4-benzoquinone. Reaction R13456.
8. 2-Polyprenyl-3-methyl-6-methoxy-1,4-benzoquinone <=> 2-Polyprenyl-3-methyl-5-hydroxy-6-methoxy-1,4-benzoquinone. 2-Polyprenyl-3-methyl-6-methoxy-1,4-benzoquinone + NADH + Oxygen <=> 2-Polyprenyl-3-methyl-5-hydroxy-6-methoxy-1,4-benzoquinone + NAD+ + H2O (R13408, EC 1.14.13.253). Catalysed by 3-demethoxyubiquinone 3-hydroxylase (NADH): 137972182.
9. 2-Polyprenyl-3-methyl-5-hydroxy-6-methoxy-1,4-benzoquinone <=> Ubiquinone. 2-Polyprenyl-3-methyl-5-hydroxy-6-methoxy-1,4-benzoquinone + S-Adenosyl-L-methionine <=> Ubiquinone + S-Adenosyl-L-homocysteine (R08781, EC 2.1.1.64). Catalysed by polyprenyldihydroxybenzoate methyltransferase / 3-demethylubiquinol 3-O-methyltransferase: 137996402.

Tetrahydrobiopterin biosynthesis, GTP => BH4 (module M00842, complete in this genome)
1. GTP <=> Formamidopyrimidine nucleoside triphosphate. GTP + H2O <=> Formamidopyrimidine nucleoside triphosphate (R00428, EC 3.5.4.16). Catalysed by GTP cyclohydrolase IA: 137978410.
2. Formamidopyrimidine nucleoside triphosphate <=> 2,5-Diaminopyrimidine nucleoside triphosphate. Formamidopyrimidine nucleoside triphosphate + H2O <=> 2,5-Diaminopyrimidine nucleoside triphosphate + Formate (R05046, EC 3.5.4.16). Catalysed by GTP cyclohydrolase IA: 137978410.
3. 2,5-Diaminopyrimidine nucleoside triphosphate <=> 2,5-Diamino-6-(5'-triphosphoryl-3',4'-trihydroxy-2'-oxopentyl)-amino-4-oxopyrimidine (R05048, EC 3.5.4.16). Catalysed by GTP cyclohydrolase IA: 137978410.
4. 2,5-Diamino-6-(5'-triphosphoryl-3',4'-trihydroxy-2'-oxopentyl)-amino-4-oxopyrimidine <=> 7,8-Dihydroneopterin 3'-triphosphate. 7,8-Dihydroneopterin 3'-triphosphate + H2O <=> 2,5-Diamino-6-(5'-triphosphoryl-3',4'-trihydroxy-2'-oxopentyl)-amino-4-oxopyrimidine (R04639, EC 3.5.4.16). Catalysed by GTP cyclohydrolase IA: 137978410.
5. 7,8-Dihydroneopterin 3'-triphosphate <=> 6-Pyruvoyltetrahydropterin. 7,8-Dihydroneopterin 3'-triphosphate <=> 6-Pyruvoyltetrahydropterin + Triphosphate (R04286, EC 4.2.3.12). Catalysed by 6-pyruvoyltetrahydropterin/6-carboxytetrahydropterin synthase: 137991735.
6. 6-Pyruvoyltetrahydropterin <=> Tetrahydrobiopterin. Tetrahydrobiopterin + 2 NADP+ <=> 6-Pyruvoyltetrahydropterin + 2 NADPH + 2 H+ (R08208, EC 1.1.1.153). Catalysed by sepiapterin reductase: 138003455.

Pyrimidine deoxyribonucleotide biosynthesis, UDP => dTTP (module M00938, complete in this genome)
1. UDP <=> dUDP. Reaction R02018 (137999627, 137975732), as in step 7 of module M00053.
2. dUDP <=> dUTP. Reaction R02331 (137983169, 137996828), as in step 8 of module M00053.
3. dUTP <=> dUMP. dUTP + H2O <=> dUMP + Diphosphate (R02100, EC 3.6.1.23). Catalysed by dUTP diphosphatase: 138006050.
4. dUMP <=> dTMP. dUMP + 5,10-Methylenetetrahydrofolate <=> Dihydrofolate + dTMP (R02101, EC 2.1.1.45). Catalysed by thymidylate synthase: 137969725.
5. dTMP <=> dTDP. ATP + dTMP <=> ADP + dTDP (R02094, EC 2.7.4.9). Catalysed by dTMP kinase: 137982719.
6. dTDP <=> dTTP. ATP + dTDP <=> ADP + dTTP (R02093, EC 2.7.4.6). Catalysed by nucleoside-diphosphate kinase: 137983169; adenylate/nucleoside-diphosphate kinase: 137996828.

Urea cycle (module M00029, complete in this genome)
1. Ammonia <=> Carbamoyl phosphate. 2 ATP + Ammonia + CO2 + H2O <=> 2 ADP + Orthophosphate + Carbamoyl phosphate (R00149, EC 6.3.4.16). Catalysed by carbamoyl-phosphate synthase (ammonia): 137985546.
2. Carbamoyl phosphate + L-Ornithine <=> L-Citrulline. Carbamoyl phosphate + L-Ornithine <=> Orthophosphate + L-Citrulline (R01398, EC 2.1.3.3). Catalysed by ornithine carbamoyltransferase: 137995187.
3. L-Citrulline + L-Aspartate <=> N-(L-Arginino)succinate. ATP + L-Citrulline + L-Aspartate <=> AMP + Diphosphate + N-(L-Arginino)succinate (R01954, EC 6.3.4.5). Catalysed by argininosuccinate synthase: 137993517.
4. N-(L-Arginino)succinate <=> L-Arginine + Fumarate. N-(L-Arginino)succinate <=> Fumarate + L-Arginine (R01086, EC 4.3.2.1). Catalysed by argininosuccinate lyase: 137982884.
5. L-Arginine <=> L-Ornithine + Urea. L-Arginine + H2O <=> L-Ornithine + Urea (R00551, EC 3.5.3.1). Catalysed by arginase: 137979271.

Ascorbate biosynthesis, animals, glucose-1P => ascorbate (module M00129, complete in this genome)
1. D-Glucose 1-phosphate <=> UDP-glucose. UTP + D-Glucose 1-phosphate <=> Diphosphate + UDP-glucose (R00289, EC 2.7.7.9). Catalysed by UTP--glucose-1-phosphate uridylyltransferase: 137979508.
2. UDP-glucose <=> UDP-glucuronate. Reaction R00286.
3. UDP-glucuronate <=> beta-D-Glucuronoside. Reaction R01383 (137984572, 137984804, 137985249, 137990898, 137993413), as in step 2 of module M00014.
4. beta-D-Glucuronoside <=> D-Glucuronate. Reaction R01478 (137976350), as in step 3 of module M00014.
5. D-Glucuronate <=> L-Gulonate. Reaction R01481 (137973459), as in step 4 of module M00014.
6. L-Gulonate <=> L-Gulono-1,4-lactone. L-Gulono-1,4-lactone + H2O <=> L-Gulonate (R02933, EC 3.1.1.17). Catalysed by gluconolactonase: 137984588.
7. L-Gulono-1,4-lactone => Ascorbate. Reaction R03184 then R00647 or R10053.

Guanine ribonucleotide biosynthesis, IMP => GDP,GTP (module M00050, complete in this genome)
1. IMP <=> Xanthosine 5'-phosphate. IMP + NAD+ + H2O <=> Xanthosine 5'-phosphate + NADH + H+ (R01130, EC 1.1.1.205). Catalysed by IMP dehydrogenase: 137999982.
2. Xanthosine 5'-phosphate <=> GMP. ATP + Xanthosine 5'-phosphate + Ammonia <=> AMP + Diphosphate + GMP (R01230, EC 6.3.5.2). Catalysed by GMP synthase (glutamine-hydrolysing): 137997988. Alternatively: ATP + Xanthosine 5'-phosphate + L-Glutamine + H2O <=> AMP + Diphosphate + GMP + L-Glutamate (R01231, EC 6.3.5.2). Catalysed by GMP synthase (glutamine-hydrolysing): 137997988.
3. GMP <=> GDP. ATP + GMP <=> ADP + GDP (R00332, EC 2.7.4.8). Catalysed by guanylate kinase: 137985555.
4. GDP <=> GTP. ATP + GDP <=> ADP + GTP (R00330, EC 2.7.4.6). Catalysed by nucleoside-diphosphate kinase: 137983169; adenylate/nucleoside-diphosphate kinase: 137996828.

Pyrimidine ribonucleotide biosynthesis, UMP => UDP/UTP,CDP/CTP (module M00052, complete in this genome)
1. UMP <=> UDP. ATP + UMP <=> ADP + UDP (R00158, EC 2.7.4.14). Catalysed by UMP-CMP kinase: 137973832.
2. UDP <=> UTP. ATP + UDP <=> ADP + UTP (R00156, EC 2.7.4.6). Catalysed by nucleoside-diphosphate kinase: 137983169; adenylate/nucleoside-diphosphate kinase: 137996828.
3. UTP <=> CTP. ATP + UTP + Ammonia <=> ADP + Orthophosphate + CTP (R00571, EC 6.3.4.2). Catalysed by CTP synthase: 137996468. Alternatively: ATP + UTP + L-Glutamine + H2O <=> ADP + Orthophosphate + CTP + L-Glutamate (R00573, EC 6.3.4.2). Catalysed by CTP synthase: 137996468.
4. CTP <=> CDP. ATP + CDP <=> ADP + CTP (R00570, EC 2.7.4.6). Catalysed by nucleoside-diphosphate kinase: 137983169; adenylate/nucleoside-diphosphate kinase: 137996828.

N-glycan precursor trimming (module M00073, complete in this genome)
1. (Glc)3 (GlcNAc)2 (Man)9 (Asn)1 <=> (Glc)2 (GlcNAc)2 (Man)9 (Asn)1. H2O + G00009 <=> beta-D-Glucose + G00171 (R05979, EC 3.2.1.106). Catalysed by mannosyl-oligosaccharide glucosidase: 138007166.
2. (Glc)2 (GlcNAc)2 (Man)9 (Asn)1 <=> (Glc)1 (GlcNAc)2 (Man)9 (Asn)1. H2O + G00171 <=> D-Glucose + G00010 (R05980, EC 3.2.1.207). Catalysed by mannosyl-oligosaccharide alpha-1,3-glucosidase: 137981215.
3. (Glc)1 (GlcNAc)2 (Man)9 (Asn)1 <=> (GlcNAc)2 (Man)9 (Asn)1. H2O + G00010 <=> D-Glucose + G00011 (R05981, EC 3.2.1.207). Catalysed by mannosyl-oligosaccharide alpha-1,3-glucosidase: 137981215.
4. (GlcNAc)2 (Man)9 (Asn)1 <=> (GlcNAc)2 (Man)8 (Asn)1. H2O + G00011 <=> D-Mannose + G10694 (R06722, EC 3.2.1.209). Catalysed by endoplasmic reticulum Man9GlcNAc2 1,2-alpha-mannosidase: 137993374.
5. (GlcNAc)2 (Man)8 (Asn)1 <=> (GlcNAc)2 (Man)5 (Asn)1. G10694 + 3 H2O <=> G00012 + 3 D-Mannose (R12479, EC 3.2.1.113). Catalysed by mannosyl-oligosaccharide alpha-1,2-mannosidase: 137996928.

Keratan sulfate degradation (module M00079, complete in this genome)
1. Keratan sulfate <=> (Gal)2 (GlcNAc)2 (S)3. Reaction R07805.
2. (Gal)2 (GlcNAc)2 (S)3 <=> (Gal)2 (GlcNAc)2 (S)2. G01945 + H2O <=> G01977 + Sulfate (R07806, EC 3.1.6.4). Catalysed by N-acetylgalactosamine-6-sulfatase: 137996320.
3. (Gal)2 (GlcNAc)2 (S)2 <=> (Gal)1 (GlcNAc)2 (S)2. G01977 + H2O <=> G13073 + D-Galactose (R07807, EC 3.2.1.23). Catalysed by beta-galactosidase: 137967882.
4. (Gal)1 (GlcNAc)2 (S)2 <=> (Gal)1 (GlcNAc)2 (S)1. G13073 + H2O <=> G13074 + Sulfate (R07808, EC 3.1.6.14). Catalysed by N-acetylglucosamine-6-sulfatase: 137999805.
5. (Gal)1 (GlcNAc)2 (S)1 <=> (Gal)1 (GlcNAc)1 (S)1. G13074 + H2O <=> G01391 + N-Acetyl-D-glucosamine (R07809, EC 3.2.1.52). Catalysed by hexosaminidase: 138003919.
  Alternative to steps 4-5: (Gal)1 (GlcNAc)2 (S)2 <=> (Gal)1 (GlcNAc)1 (S)1. G13073 + H2O <=> G01391 + N-Acetyl-D-glucosamine 6-sulfate (R07810, EC 3.2.1.52). Catalysed by hexosaminidase: 138003919.

Molybdenum cofactor biosynthesis, GTP => molybdenum cofactor (module M00880, complete in this genome)
1. GTP <=> (8S)-3',8-Cyclo-7,8-dihydroguanosine 5'-triphosphate. GTP + S-Adenosyl-L-methionine + Reduced acceptor <=> (8S)-3',8-Cyclo-7,8-dihydroguanosine 5'-triphosphate + 5'-Deoxyadenosine + L-Methionine + Acceptor (R09394, EC 4.1.99.22). Catalysed by GTP 3',8-cyclase / cyclic pyranopterin monophosphate synthase: 137985066.
2. (8S)-3',8-Cyclo-7,8-dihydroguanosine 5'-triphosphate <=> Precursor Z. (8S)-3',8-Cyclo-7,8-dihydroguanosine 5'-triphosphate + H2O <=> Precursor Z + Diphosphate (R11372, EC 4.6.1.17). Catalysed by GTP 3',8-cyclase / cyclic pyranopterin monophosphate synthase: 137985066.
3. Precursor Z <=> Molybdopterin. Precursor Z + 2 Thiocarboxy-[sulfur-carrier protein] <=> Molybdopterin + 2 Sulfur-carrier protein (R09395, EC 2.8.1.12). Catalysed by molybdopterin synthase catalytic subunit: 137991989.
4. Molybdopterin <=> Adenylated molybdopterin. ATP + Molybdopterin <=> Diphosphate + Adenylated molybdopterin (R09726, EC 2.7.7.75). Catalysed by gephyrin: 137978713.
5. Adenylated molybdopterin <=> Molybdoenzyme molybdenum cofactor. Adenylated molybdopterin + Molybdate <=> Molybdoenzyme molybdenum cofactor + AMP + H2O (R09735, EC 2.10.1.1). Catalysed by gephyrin: 137978713.

Guanine ribonucleotide degradation, GMP => Urate (module M00959, complete in this genome)
1. GMP <=> Guanosine. GMP + H2O <=> Guanosine + Orthophosphate (R01227, EC 3.1.3.5). Catalysed by 5'-nucleotidase: 137996665, 137996667, 137996669, 137996671.
